Halo_GEM_v1.1 (Halo-GEM), a genome-scale metabolic model of an organism that the file does not name: subsystems with one or two reactions (part 3 of 3)

- Butyryl-ACP + Malonyl-[acyl-carrier protein] + H+ => 3-Oxohexanoyl-[acyl-carrier protein] + Acyl carrier protein + CO2 in the cytosol. beta-ketohexanoyl-[acp] synthase;butyryl-[acp]:malonyl-[acyl-carrier protein] C-acyltransferase (decarboxylating);3-oxo-hexanoyl-[acp] synthase (EC 2.3.1.179, 2.3.1.41), encoded by TD01GL000147.
- Hexanoyl-ACP + Malonyl-[acyl-carrier protein] + H+ => 3-Oxooctanoyl-[acyl-carrier protein] + Acyl carrier protein + CO2 in the cytosol. 3-oxo-octanoyl-[acp] synthase;hexanoyl-[acp]:malonyl-[acyl-carrier protein] C-acyltransferase (decarboxylating);beta-ketooctanoyl-[acp] synthase (EC 2.3.1.179, 2.3.1.41), encoded by TD01GL000147.
Subsystem: octanoyl-[acyl-carrier protein] biosynthesis (mitochondria, yeast);palmitate biosynthesis II (bacteria and plant cytoplasm)

- mono-trans,octa-cis-decaprenyl diphosphate + H2O => trans,octacis-decaprenyl phosphate + H+ + phosphate in the cytosol. decaprenyl diphosphate phosphatase, encoded by TD01GL003775.
Subsystem: mono-trans, poly-cis decaprenyl phosphate biosynthesis

- GDP + Reduced-NrdH-Proteins => H2O + DGDP + Oxidized-NrdH-Proteins in the cytosol. GDP reductase;2'-deoxyguanosine 5'-diphosphate:oxidized NrdH glutaredoxin-like protein oxidoreductase (EC 1.17.4.1), encoded by TD01GL002250.
Subsystem: guanosine deoxyribonucleotides de novo biosynthesis II

- ATP + CoA + propanoate => AMP + Diphosphate + Propanoyl-CoA in the cytosol. propionyl-CoA synthetase;propanoate:CoA ligase (AMP-forming);propionate-CoA ligase (EC 6.2.1.17), encoded by TD01GL001777.
Subsystem: 2-methylcitrate cycle II;L-isoleucine biosynthesis IV;2-methylcitrate cycle I;beta-alanine biosynthesis II

- 5-(methylsulfanyl)-2-oxopentanoate + Amino-Acids-20 <=> 2-Oxo-carboxylates + L-homomethionine in the cytosol. 2-oxo-5-methylthiopentanoate aminotransferase, encoded by TD01GL000590.
Subsystem: L-homomethionine biosynthesis

- 11Z-3-oxo-icos-11-enoyl-ACPs + NADPH + H+ => 3R-11Z-3-hydroxy-icos-11-enoyl-ACPs + NADP+ in the cytosol. (11Z)-3-oxo-icos-11-enoyl-[acp] reductase (EC 1.1.1.100), encoded by TD01GL002055.
Subsystem: gondoate biosynthesis (anaerobic)

- clavaldehyde + NADPH + H+ <=> clavulanate + NADP+ in the cytosol. clavulanate dehydrogenase, encoded by TD01GL000893.
Subsystem: clavulanate biosynthesis

- ATP + 3-methylcrotonoyl-CoA-carboxylase-lysine + Biotin => AMP + BCCP-biotin-L-lysine + Diphosphate + H+ in the cytosol. biotin--[acetyl-CoA carboxylase] synthetase;biotin-[acetyl-CoA-carboxylase] ligase (EC 6.3.4.15), encoded by TD01GL000171.
Subsystem: biotin-carboxyl carrier protein assembly

- Acyl-[acyl-carrier protein] + A(H2) + Malonyl CoA + H+ => Acyl carrier protein + an oxidized electron carrier + 2 CO2 + CoA + Terminal-Olefins in the cytosol. fatty-acyl-[acp] elongase/decarboxylase, encoded by TD01GL001163.
Subsystem: terminal olefins biosynthesis II

- Myosin light chain + CoA => Adenosine 3',5'-bisphosphate + ACP + H+ in the cytosol. CoA:apo-[acyl-carrier protein]-pantetheinephosphotransferase;holo-[acyl-carrier-protein] synthase;holo-[acyl carrier protein] synthase;4'-phosphopantetheinyl transferase (EC 2.7.8.7), encoded by TD01GL002224.
Subsystem: acyl carrier protein activation;acyl carrier protein metabolism

- formate + NAD+ <=> CO2 + NADH in the cytosol. NAD-dependent formate dehydrogenase;NAD+-dependent formate dehydrogenase (EC 1.17.1.9), encoded by TD01GL000419 or TD01GL000420.
Subsystem: oxalate degradation VI;oxalate degradation III;formate oxidation to CO2;purine nucleobases degradation II (anaerobic);purine nucleobases degradation I (anaerobic)

- H2O + O-(S-9Z-hexadecenoylpantetheine-4'-phosphoryl)-L-serine residue => Acyl carrier protein + palmitoleate + H+ in the cytosol. palmitoleoyl-[acp] thioesterase (EC 3.1.2.14), encoded by TD01GL002597.
Subsystem: palmitoleate biosynthesis I (from (5Z)-dodec-5-enoate);palmitoleate biosynthesis II (plants and bacteria)

- H2O + 2 NAD+ + UDP-N-acetyl-D-glucosamine => 2 NADH + 3 H+ + UDP-N-acetyl-alpha-D-glucosaminouronate in the cytosol. UDP-N-acetylglucosamine 6-dehydrogenase;UDP-N-acetyl-alpha-D-glucosamine 6-dehydrogenase (EC 1.1.1.136), encoded by TD01GL002513.
Subsystem: UDP-N-acetyl-alpha-D-galactosaminuronate biosynthesis;UDP-2,3-diacetamido-2,3-dideoxy-alpha-D-mannuronate biosynthesis

- KDO(2)-lipid IV(A) + O-(S-9Z-hexadecenoylpantetheine-4'-phosphoryl)-L-serine residue => Acyl carrier protein + Kdo2-(palmitoleoyl)-lipid IVA in the cytosol. palmitoleoyl acyltransferase (EC 2.3.1.242), encoded by TD01GL002921.
Subsystem: superpathway of (Kdo)2-lipid A biosynthesis

- (2R)-3-hydroxy-1-(4-hydroxy-3-methoxyphenyl)-2-(2-methoxyphenoxy)propan-1-one + Reduced glutathione => (2R)-2-(glutathion-S-yl)-3-hydroxy-1-(4-hydroxy-3-methoxyphenyl)propan-1-one + guaiacol in the cytosol. beta-etherase, encoded by TD01GL003028.
Subsystem: guaiacylglycerol-beta-guaiacyl ether degradation

- NADP+ + H+ + 2 Reduced-ferredoxins <=> NADPH + 2 Oxidized-ferredoxins in the cytosol. ferredoxin-NADP+ oxidoreductase;ferredoxinmdashNADP+ reductase;ferredoxin-NADP oxidoreductase;ferredoxin-NADP+ reductase (EC 1.18.1.2), encoded by TD01GL003656.
Subsystem: photosynthesis light reactions

- 2-Oxobutanoate + CoA + NAD+ => CO2 + NADH + Propanoyl-CoA in the cytosol. 2-oxobutanoate dehydrogenase (EC 1.2.1.25), encoded by TD01GL001060.
Subsystem: L-threonine degradation V;2-oxobutanoate degradation I

- citraconate + H2O => (2R,3S)-3-methylmalate in the cytosol. beta-methyl-D-malate hydro-lyase (2-methylmaleate-forming), encoded by TD01GL001628.
Subsystem: L-isoleucine biosynthesis II

- 2 Cytochromes-C-Oxidized + UQH2 <=> 2 H+ + 2 A-REDUCED-TORY-PROTEIN + UQ in the cytosol. ubiquinol--cytochrome-c reductase (EC 7.1.1.8), encoded by TD01GL002318 or TD01GL002319 or TD01GL002320.
Subsystem: Fe(II) oxidation

- 3-methylcrotonoyl-CoA-carboxylase-lysine + Octanoyl-ACP => Acyl carrier protein + Octanoylated-domains + H+ in the cytosol. LIPoyl ligase 2;octanoyl transferase (EC 2.3.1.181), encoded by TD01GL001569.
Subsystem: lipoate biosynthesis and incorporation I

- ETF-Oxidized + H+ + Tetradecanoyl-CoA (n-C14:0CoA) => Trans-Tetradec-2-enoyl-CoA + ETF-Reduced in the cytosol. myristoyl-CoA dehydrogenase (EC 1.3.8.8), encoded by TD01GL001317.
Subsystem: (8E,10E)-dodeca-8,10-dienol biosynthesis

- D-threitol + NAD+ <=> D-erythrulose + NADH + H+ in the cytosol. D-threitol dehydrogenase (EC 1.1.1.403), encoded by TD01GL002084.
Subsystem: D-threitol degradation

- L-Histidine <=> D-histidine in the cytosol. histidine racemase (EC 5.1.1.24), encoded by TD01GL002444.
Subsystem: staphylopine biosynthesis

- NADH + H+ + UQ => NAD+ + UQH2 in the cytosol. NADH dehydrogenase;NADH-ubiquinone oxidoreductase;proton-translocating NADH-quinone oxidoreductase;NADH:ubiquinone oxidoreductase (H+-transporting) (EC 7.1.1.2), encoded by TD01GL002642 or TD01GL000065.
Subsystem: Fe(II) oxidation;aerobic respiration I (cytochrome c);aerobic respiration III (alternative oxidase pathway);NADH to cytochrome bo oxidase electron transfer I;NADH to cytochrome bd oxidase electron transfer I;NAD/NADH phosphorylation and dephosphorylation

- Acetoacetate + Butanoyl-CoA <=> Acetoacetyl-CoA + butanoate in the cytosol. butyryl-CoA:acetoacetate CoA-transferase;butyrate-acetoacetate CoA-transferase (EC 2.8.3.9), encoded by TD01GL000277.
Subsystem: pyruvate fermentation to acetone;L-lysine fermentation to acetate and butanoate

- C-terminal-gamma-(5-phospho-L-glutamyl )-L-glutamate group + NADPH + H+ => C-terminal-gamma-(L-glutamyl 5-semialdehyde)-L-glutamyl group + NADP+ + phosphate in the cytosol. [LysW]-L-glutamate 5-phosphate reductase (EC 1.2.1.38), encoded by TD01GL003795.
Subsystem: L-arginine biosynthesis IV (archaebacteria)

- (3R)-3-hydroxybutanoyl-CoA <=> H2O + Crotonoyl-CoA in the cytosol. crotonyl-CoA hydratase (EC 4.2.1.55), encoded by TD01GL003540.
Subsystem: ethylmalonyl-CoA pathway;acetyl-CoA fermentation to butanoate II

- Dethiobiotin + 2 Reduced-2Fe-2S-Ferredoxins + 2 S-Adenosyl-L-methionine + S-sulfanyl-[sulfur acceptor] => Biotin + 2 5'-Deoxyadenosine + 2 L-Methionine + 2 Oxidized-2Fe-2S-Ferredoxins + Unsulfurated-Sulfur-Acceptors in the cytosol. biotin synthase (EC 2.8.1.6), encoded by TD01GL000627.
Subsystem: biotin biosynthesis from 8-amino-7-oxononanoate II;biotin biosynthesis from 8-amino-7-oxononanoate I

- H2O + 2,5-dioxopentanoate + NADP+ => 2-Oxoglutarate + NADPH + 2 H+ in the cytosol. alpha-ketoglutarate semialdehyde dehydrogenase;2,5-dioxovalerate dehydrogenase;2,5-dioxopentanoate dehydrogenase;alpha-ketoglutaric semialdehyde dehydrogenase (EC 1.2.1.26), encoded by TD01GL000866.
Subsystem: D-xylose degradation III;D-xylose degradation V;D-galactarate degradation II;D-glucarate degradation II;D-glucuronate degradation II;D-galacturonate degradation II;D-arabinose degradation III;trans-4-hydroxy-L-proline degradation II

- 4 ATP + 4 H2O + adenosyl-cob(III)yrinate a,c-diamide + 4 L-Glutamine => 4 ADP + adenosylcobyrate + 4 L-Glutamate + 4 H+ + 4 phosphate in the cytosol. adenosyl-cobyric acid synthase;adenosyl-cobyrate synthase (EC 6.3.5.10), encoded by TD01GL001527.
Subsystem: adenosylcobinamide-GDP biosynthesis from cobyrinate a,c-diamide

- CTP + alpha-D-glucopyranose 1-phosphate + H+ <=> CDP-alpha-D-glucose + Diphosphate in the cytosol. alpha-D-glucose-1-phosphate cytidylyltransferase (EC 2.7.7.33), encoded by TD01GL003263.
Subsystem: streptomycin biosynthesis;CDP-4-dehydro-3,6-dideoxy-D-glucose biosynthesis

- ATP + D-glycero-D-manno-heptose 7-phosphate => ADP + D-glycero-beta-D-manno-heptose 1,7-bisphosphate + H+ in the cytosol. heptose 7-phosphate kinase (EC 2.7.1.167), encoded by TD01GL000018.
Subsystem: ADP-L-glycero-beta-D-manno-heptose biosynthesis

- NADH + H+ + UQ => NAD+ + UQH2 in the cytosol. NADH:ubiquinone oxidoreductase (internal);NADH:ubiquinone oxidoreductase 2 (external);NADH:ubiquinone oxidoreductase 1 (external) (EC 1.6.5.9), encoded by TD01GL001223.
Subsystem: nitrate reduction VIIIb (dissimilatory);NADH to cytochrome bo oxidase electron transfer II;NADH to cytochrome bd oxidase electron transfer II;aerobic respiration II (cytochrome c) (yeast);NAD/NADP-NADH/NADPH mitochondrial interconversion (yeast)

- O2 + 2 UQH2 => 2 H2O + 2 UQ in the cytosol. ubiquinol oxidase (H+-transporting) (EC 7.1.1.3), encoded by TD01GL000932 or TD01GL000931 or TD01GL000933 or TD01GL000930.
Subsystem: glycerol-3-phosphate to cytochrome bo oxidase electron transfer;D-lactate to cytochrome bo oxidase electron transfer;pyruvate to cytochrome bo oxidase electron transfer;NADH to cytochrome bo oxidase electron transfer II;NADH to cytochrome bo oxidase electron transfer I;proline to cytochrome bo oxidase electron transfer;succinate to cytochrome bo oxidase electron transfer

- 2-Oxoglutarate + 5-aminopentanoate <=> glutarate semialdehyde + L-Glutamate in the cytosol. 5-aminovalerate transaminase;5-aminovalerate aminotransferase (EC 2.6.1.48), encoded by TD01GL003508 or TD01GL003369 or TD01GL002450 or TD01GL000712.
Subsystem: L-lysine degradation I;L-lysine degradation X;L-lysine degradation IV;L-lysine degradation III

- 1D-myo-inositol 3-monophosphate + H2O => myo-inositol + phosphate in the cytosol. myo-inositol-3-phosphate monophosphatase;inositol monopohsphatase;inositol-1(or 4)-monophosphatase;inositol monophosphatase;myo-inositol 3-phosphate monophosphatase (EC 3.1.3.25), encoded by TD01GL001987.
Subsystem: myo-inositol biosynthesis

- Succinate + UQ => Fumarate + UQH2 in the cytosol. succinate dehydrogenase;succinate:quinone oxidoreductase;succinate dehydrogenase (ubiquinone);succinate-ubiquinone reductase (EC 1.3.5.1), encoded by TD01GL001055 or TD01GL001057 or TD01GL001056 or TD01GL001054.
Subsystem: TCA cycle III (animals);aerobic respiration I (cytochrome c);aerobic respiration II (cytochrome c) (yeast);aerobic respiration III (alternative oxidase pathway);succinate to cytochrome bd oxidase electron transfer;succinate to cytochrome bo oxidase electron transfer

- (2-aminoethyl)phosphonate + Pyruvate <=> phosphonoacetaldehyde + L-Alanine in the cytosol. 2-aminoethylphosphonate aminotransferase (EC 2.6.1.37), encoded by TD01GL003426.
Subsystem: 2-aminoethylphosphonate degradation II;2-aminoethylphosphonate degradation I

- Fumarate + MQH2 <=> Menaquinones + Succinate in the cytosol. fumarate reductase (EC 1.3.5.4), encoded by TD01GL002096 or TD01GL002097.
Subsystem: (S)-lactate fermentation to propanoate, acetate and hydrogen;pyruvate fermentation to propanoate I;glycerol-3-phosphate to fumarate electron transfer;hydrogen to fumarate electron transfer;reductive TCA cycle II;incomplete reductive TCA cycle;reductive TCA cycle I;mixed acid fermentation;NADH to fumarate electron transfer;TCA cycle VI (Helicobacter)

- nitrate + UQH2 => H2O + Nitrite + UQ in the cytosol. ubiquinol:nitrate oxidoreductase (EC 1.7.5.1), encoded by TD01GL002108.
Subsystem: nitrate reduction VIIIb (dissimilatory)

- (3S)-3-Hydroxyadipyl-CoA <=> H2O + trans-2,3-dehydroadipyl-coA in the cytosol. 2,3-dehydroadipyl-CoA hydratase (EC 4.2.1.17), encoded by TD01GL003529.
Subsystem: phenylacetate degradation I (aerobic);benzoyl-CoA degradation I (aerobic)

- L-Glutamate + N2-Acetyl-L-ornithine => N-Acetyl-L-glutamate + Ornithine in the cytosol. ornithine acetyltransferase;acetylornithine acetyltransferase (EC 2.3.1.35), encoded by TD01GL002291.
Subsystem: L-arginine biosynthesis II (acetyl cycle)

- (S)-Dihydroorotate + ETR-Quinones => ETR-Quinols + Orotate in the cytosol. dihydroorotate dehydrogenase (EC 1.3.5.2), encoded by TD01GL001120.
Subsystem: UMP biosynthesis I

- MQH2 + nitrate => H2O + Menaquinones + Nitrite in the cytosol. nitrate reductase;menaquinol:nitrate oxidoreductase (EC 1.7.5.1), encoded by TD01GL002105 or TD01GL002108.
Subsystem: nitrate reduction IX (dissimilatory);nitrate reduction VIII (dissimilatory);nitrate reduction III (dissimilatory)

- Pyruvate + L-Tryptophan <=> (indol-3-yl)pyruvate + L-Alanine in the cytosol. L-tryptophan:pyruvate aminotransferase;tryptophanmdashpyruvate aminotransferase (EC 2.6.1.99), encoded by TD01GL003196 or TD01GL000684.
Subsystem: indolmycin biosynthesis;indole-3-acetate biosynthesis I

- ETF-Oxidized + H+ + Saturated-Fatty-Acyl-CoA => ETF-Reduced + trans-2,3-dehydroacyl-CoA in the cytosol. acyl-CoA dehydrogenase, encoded by TD01GL002124.
Subsystem: fatty acid beta-oxidation I (generic)

- (2S,3S)-3-hydroxy-2-methylbutanoyl-CoA + NAD+ <=> 2-methylacetoacetyl-CoA + NADH + H+ in the cytosol. 2-methylacetoacetyl-coenzyme A reductase;3-hydroxy-2-methylbutyryl-CoA dehydrogenase (EC 1.1.1.178), encoded by TD01GL001303.
Subsystem: fermentation to 2-methylbutanoate;L-isoleucine degradation I

- Menaquinones + NADH + H+ => MQH2 + NAD+ in the cytosol. NADH:menaquinone oxidoreductase (H+-transporting), encoded by TD01GL002642.
Subsystem: NADH to hydrogen peroxide electron transfer;NADH to trimethylamine N-oxide electron transfer;NADH to dimethyl sulfoxide electron transfer;nitrate reduction VIII (dissimilatory);NADH to fumarate electron transfer

- Reduced glutathione => 5-oxo-L-proline + Cys Gly in the cytosol. glutathione-specific gamma-glutamylcyclotransferase (EC 4.3.2.7), encoded by TD01GL003394.
Subsystem: 5-oxo-L-proline metabolism

- H2O + L-Cysteine => ammonium + hydrogen sulfide + Pyruvate in the cytosol. L-cysteine desulfhydrase;L-cysteine desulfidase (EC 4.4.1.1, 4.4.1.28), encoded by TD01GL002222 or TD01GL000406.
Subsystem: hydrogen sulfide biosynthesis II (mammalian)

- ETR-Quinones + Glycerol 3-phosphate => Dihydroxyacetone phosphate + ETR-Quinols in the cytosol. glycerol-3-phosphate dehydrogenase (EC 1.1.5.3), encoded by TD01GL002131.
Subsystem: glycerophosphodiester degradation;glycerol degradation I;glycerol-3-phosphate shuttle

- Cis-Aconitate + H2O <=> D-threo-isocitrate in the cytosol. D-threo-isocitrate hydro-lyase (cis-aconitate-forming);aconitate hydratase;aconitase, encoded by TD01GL003213.
Subsystem: TCA cycle III (animals);TCA cycle V (2-oxoglutarate:ferredoxin oxidoreductase);methylaspartate cycle;TCA cycle II (plants and fungi);TCA cycle I (prokaryotic);partial TCA cycle (obligate autotrophs);TCA cycle VII (acetate-producers);TCA cycle IV (2-oxoglutarate decarboxylase);reductive TCA cycle II;reductive TCA cycle I;ethylene biosynthesis V (engineered);glyoxylate cycle;L-glutamine biosynthesis III;mixed acid fermentation;TCA cycle VI (Helicobacter)

- H2O + D-Alanine + ETR-Quinones => ammonium + ETR-Quinols + Pyruvate in the cytosol. D-alanine:quinone oxidoreductase (deaminating), encoded by TD01GL003398.
Subsystem: L-alanine degradation I

- D-Glucose + UQ => D-glucono-1,5-lactone + UQH2 in the cytosol. glucose dehydrogenase;D-glucose dehydrogenase (EC 1.1.5.2), encoded by TD01GL000836.
Subsystem: glucose and glucose-1-phosphate degradation;glucose degradation (oxidative);L-ascorbate biosynthesis VI (engineered pathway)

- N-Acetyl-L-glutamate + ATP <=> ADP + N-Acetyl-L-glutamyl 5-phosphate in the cytosol. acetylglutamate kinase (EC 2.7.2.8), encoded by TD01GL000503.
Subsystem: L-arginine biosynthesis III (via N-acetyl-L-citrulline);L-arginine biosynthesis II (acetyl cycle);L-ornithine biosynthesis I

- galactitol + NAD+ => NADH + H+ + keto-D-tagatose in the cytosol. galactitol 2-dehydrogenase (EC 1.1.1.16), encoded by TD01GL001031.
Subsystem: D-altritol and galactitol degradation

- H2O + Glycine + O2 => ammonium + Glyoxylate + Hydrogen peroxide in the cytosol. glycine oxidase/deaminase (EC 1.4.3.3, 1.4.3.19), encoded by TD01GL003211.
Subsystem: butanol and isobutanol biosynthesis (engineered)

- NADP+ + D-threo-isocitrate <=> 2-Oxoglutarate + CO2 + NADPH in the cytosol. NADP+-dependent isocitrate dehydrogenase;NADP-dependent isocitrate dehydrogenase (EC 1.1.1.42), encoded by TD01GL001107.
Subsystem: TCA cycle V (2-oxoglutarate:ferredoxin oxidoreductase);methylaspartate cycle;TCA cycle I (prokaryotic);partial TCA cycle (obligate autotrophs);TCA cycle VII (acetate-producers);TCA cycle IV (2-oxoglutarate decarboxylase);reductive TCA cycle I;NAD/NADP-NADH/NADPH cytosolic interconversion (yeast);ethylene biosynthesis V (engineered);L-glutamine biosynthesis III;mixed acid fermentation;TCA cycle VI (Helicobacter)

- CoA + 5-chloro-4-hydroxy-2-oxopentanoate + 2 Oxidized-ferredoxins => CO2 + 4-chloro-3-hydroxybutyryl-CoA + H+ + 2 Reduced-ferredoxins in the cytosol. 5-chloro-4-hydroxy-2-oxopentanoate decarboxylase, encoded by TD01GL003553.
Subsystem: salinosporamide A biosynthesis

- formate + NADP+ <=> CO2 + NADPH in the cytosol. NADP-dependent formate dehydrogenase (EC 1.17.1.10), encoded by TD01GL003330.
Subsystem: reductive acetyl coenzyme A pathway I (homoacetogenic bacteria);carbon tetrachloride degradation II

- ATP + CoA + Hexanoate (n-C6:0) => AMP + hexanoyl-CoA + Diphosphate in the cytosol. hexanoate-CoA ligase;hexanoyl-CoA synthetase (EC 6.2.1.2), encoded by TD01GL000570.
Subsystem: cannabinoid biosynthesis

- NADPH + O2 + pentachlorophenol + H+ => Chloride + H2O + 2,3,5,6-tetrachloro-1,4-benzoquinone + NADP+ in the cytosol. pentachlorophenol hydroxylase (EC 1.14.13.50), encoded by TD01GL003547.
Subsystem: pentachlorophenol degradation

- 6-hydroxypicolinate + NADH + O2 + H+ => H2O + 3,6-dihydroxypicolinate + NAD+ in the cytosol. 6-hydroxypicolinate 3-monooxygenase, encoded by TD01GL003742.
Subsystem: picolinate degradation

- (S)-3-Methyl-2-oxopentanoate + CoA + NAD+ <=> 2-methylbutanoyl-CoA + CO2 + NADH in the cytosol. 3-methyl-2-oxopentanoate dehydrogenase;2-keto-3-methyl-valerate dehydrogenase (EC 1.2.1.25), encoded by TD01GL001060 or TD01GL000554.
Subsystem: L-isoleucine degradation I

- 2 CPD-20904 + Reduced-Flavoproteins => 2 CPD-20905 + Oxidized-Flavoproteins + 2 H+ in the cytosol. cob(II)alamin reductase, encoded by TD01GL002016.
Subsystem: adenosylcobalamin salvage from cobalamin;cobalamin salvage (eukaryotic)

- Chitobiose + H2O => 2 N-Acetyl-D-glucosamine in the cytosol. N-acetyl-beta-glucosaminidase (EC 3.2.1.52), encoded by TD01GL001074.
Subsystem: chitin degradation III (Serratia);chitin degradation II (Vibrio)

- NADPH + progesterone + H+ => 5beta-pregnan-3,20 dione + NADP+ in the cytosol. progesterone 5beta-reductase, encoded by TD01GL002180.
Subsystem: digitoxigenin biosynthesis

- H2O + GMP => Guanosine + phosphate in the cytosol. 5'-GMP-nucleotidase;guanosine-5'-phosphate phosphohydrolase;GMP 5'-nucleotidase (EC 3.1.3.5), encoded by TD01GL002562.
Subsystem: guanosine nucleotides degradation III;guanosine nucleotides degradation I;guanosine nucleotides degradation II

- 2-oxoglutaramate + H2O => 2-Oxoglutarate + ammonium in the cytosol. 2-oxoglutaramate amidase;2-oxoglutaramate omega-amidase;2-ketoglutaramate amidase (EC 3.5.1.111), encoded by TD01GL001762.
Subsystem: nicotine degradation I (pyridine pathway);S-methyl-5-thio-alpha-D-ribose 1-phosphate degradation I

- N-acetyl-alpha-D-glucosamine 1-phosphate + H+ + UTP => Diphosphate + UDP-N-acetyl-D-glucosamine in the cytosol. UDP-N-acetylglucosamine pyrophosphorylase;UDP-N-acetylglucosamine diphosphorylase;N-acetylglucosamine-1-phosphate uridyltransferase;N-acetylglucosamine-1-phosphate uridylyltransferase (EC 2.7.7.23), encoded by TD01GL003773.
Subsystem: UDP-N-acetyl-D-glucosamine biosynthesis II;anhydromuropeptides recycling I;UDP-N-acetyl-D-galactosamine biosynthesis II;UDP-N-acetyl-D-glucosamine biosynthesis I

- H2O + Farnesyl diphosphate + Protoheme => Heme O + Diphosphate in the cytosol. heme o synthase;heme O synthase (EC 2.5.1.141), encoded by TD01GL001723 or TD01GL000934.
Subsystem: heme a biosynthesis

- cyclooctat-9-en-5,7-diol + A(H2) + O2 => an oxidized electron carrier + H2O + cyclooctatin in the cytosol. cyclooctatin synthase (EC 1.14.99.62), encoded by TD01GL000474.
Subsystem: cyclooctatin biosynthesis

- Acetoacetate + Succinyl-CoA <=> Acetoacetyl-CoA + Succinate in the cytosol. succinyl-CoA:acetoacetate CoA-transferase (EC 2.8.3.5), encoded by TD01GL001910 or TD01GL001911.
Subsystem: ketolysis;TCA cycle VI (Helicobacter)

- H2O + beta-L-galactose 1-phosphate => L-Galactose + phosphate in the cytosol. L-galactose-1-phosphate phosphatase;L-galactose 1-phosphate phosphatase (EC 3.1.3.93), encoded by TD01GL001987.
Subsystem: L-ascorbate biosynthesis I (L-galactose pathway)

- H2O + 4-guanidinobutanoate => 4-Aminobutanoate + Urea in the cytosol. guanidinobutyrase;guanidinobutyrate amidinohydrolase (EC 3.5.3.7), encoded by TD01GL003291.
Subsystem: L-arginine degradation XII;L-arginine degradation IX (arginine:pyruvate transaminase pathway);L-arginine degradation VIII (arginine oxidase pathway);L-arginine degradation X (arginine monooxygenase pathway)

- quercetin + O2 => 2-protocatechuoylphloroglucinolcarboxylate + carbon monoxide in the cytosol. quercetin 2,3-dioxygenase (EC 1.13.11.24), encoded by TD01GL003627.
Subsystem: rutin degradation

- Acetaldehyde + UQH2 => Ethanol + UQ in the cytosol. alcohol dehydrogenase;ethanol dehydrogenase (EC 1.1.5.5), encoded by TD01GL003461.
Subsystem: long chain fatty acid ester synthesis (engineered)

- 5,10-Methenyltetrahydrofolate + H2O <=> 10-Formyltetrahydrofolate + H+ in the cytosol. methenyltetrahydrofolate cyclohydrolase;methenyl tetrahydrofolate cyclohydrolase;5,10-methenyl-tetrahydropteroyl-[gamma-Glu] 5-hydrolase (decyclizing);5,10-methenyltetrahydrofolate 5-hydrolase (decyclizing), encoded by TD01GL000567 or TD01GL001900.
Subsystem: folate transformations I;formaldehyde oxidation VII (THF pathway);formate assimilation into 5,10-methylenetetrahydrofolate;folate transformations III (E. coli);folate transformations II (plants);tetrahydrofolate salvage from 5,10-methenyltetrahydrofolate;purine nucleobases degradation I (anaerobic);purine nucleobases degradation II (anaerobic);reductive acetyl coenzyme A pathway I (homoacetogenic bacteria);L-histidine degradation III

- DUMP + 5,10-Methylenetetrahydrofolate => 7,8-Dihydrofolate + DTMP in the cytosol. thymidylate synthase;5,10-methylenetetrahydrofolate:dUMP C-methyltransferase;dTMP synthase, encoded by TD01GL002540.
Subsystem: folate transformations III (E. coli);folate transformations II (plants);pyrimidine deoxyribonucleotides biosynthesis from CTP;pyrimidine deoxyribonucleosides salvage;pyrimidine deoxyribonucleotides de novo biosynthesis IV;pyrimidine deoxyribonucleotides de novo biosynthesis I;superpathway of pyrimidine deoxyribonucleotides de novo biosynthesis (E. coli);pyrimidine deoxyribonucleotides de novo biosynthesis II

- 5,10-Methylenetetrahydrofolate + NADH + H+ => 5-Methyltetrahydrofolate + NAD+ in the cytosol. 5,10-methylenetetrahydrofolate reductase;methylene tetrahydrofolate reductase, encoded by TD01GL000058 or TD01GL000565.
Subsystem: folate transformations I;folate transformations III (E. coli);reductive acetyl coenzyme A pathway I (homoacetogenic bacteria);folate transformations II (plants)

- 5,10-Methylenetetrahydrofolate + NADP+ <=> 5,10-Methenyltetrahydrofolate + NADPH in the cytosol. NADP-dependent methylenetetrahydrofolate dehydrogenase;NADP+-dependent methylenetetrahydrofolate dehydrogenase;NADP-dependent methylene tetrahydrofolate dehydrogenase;5,10-methylenetetrahydrofolate:NADP+ oxidoreductase, encoded by TD01GL000567 or TD01GL001900.
Subsystem: folate transformations I;formaldehyde oxidation VII (THF pathway);formate assimilation into 5,10-methylenetetrahydrofolate;folate transformations III (E. coli);folate transformations II (plants);purine nucleobases degradation II (anaerobic);reductive acetyl coenzyme A pathway I (homoacetogenic bacteria)

- an oxidized electron carrier + H2O + Glycine + GTP + 5,10-Methylenetetrahydrofolate + a tRNA uridine34 => 7,8-Dihydrofolate + A(H2) + GDP + 2 H+ + phosphate + 5-carbo-me-ami-me-ur-34-tRNALeu in the cytosol. 5-carboxymethylaminomethyluridineuridine-[tRNA] synthase;5-carboxymethylaminomethyluridine-tRNA synthase, encoded by TD01GL003790.
Subsystem: tRNA-uridine 2-thiolation (yeast mitochondria)

- 5,10-Methenyltetrahydrofolate + H2O => 5-Formyltetrahydrofolate + H+ in the cytosol. 5,10-methenyltetrahydrofolate hydrolase, encoded by TD01GL002593 or TD01GL000423.
Subsystem: folate transformations II (plants)

- 5-Formyltetrahydrofolate + ATP => 5,10-Methenyltetrahydrofolate + ADP + phosphate in the cytosol. 5-formyltetrahydrofolate cycloligase;5-formyltetrahydrofolate cyclo-ligase;5,10-methenyltetrahydrofolate synthetase, encoded by TD01GL000022.
Subsystem: folate transformations I;folate transformations III (E. coli);folate transformations II (plants)

- dimethylsulfoniopropanoate + 5,6,7,8-Tetrahydrofolate => 5-Methyltetrahydrofolate + 3-(methylsulfanyl)propanoate + H+ in the cytosol. dimethylsulfoniopropionate demethylase, encoded by TD01GL000563.
Subsystem: dimethylsulfoniopropanoate degradation III (demethylation)

- 7,8-Dihydrofolate + NADPH + H+ => NADP+ + 5,6,7,8-Tetrahydrofolate in the cytosol. dihydrofolate reductase, encoded by TD01GL002539.
Subsystem: folate transformations III (E. coli);tetrahydrofolate biosynthesis;folate transformations II (plants)

- 10-Formyltetrahydrofolate + N1-(5-Phospho-D-ribosyl)glycinamide <=> N2-Formyl-N1-(5-phospho-D-ribosyl)glycinamide + H+ + 5,6,7,8-Tetrahydrofolate in the cytosol. phosphoribosylglycinamide formyltransferase, encoded by TD01GL001653.
Subsystem: tetrahydrofolate salvage from 5,10-methenyltetrahydrofolate;5-aminoimidazole ribonucleotide biosynthesis I

- 5-Methyltetrahydrofolate + L-Homocysteine => L-Methionine + 5,6,7,8-Tetrahydrofolate in the cytosol. methionine synthase;cob(I)alamin-dependent methionine synthase, encoded by TD01GL001839.
Subsystem: folate transformations I;L-methionine biosynthesis IV (archaea);L-methionine biosynthesis I;L-methionine biosynthesis III;folate transformations III (E. coli);folate transformations II (plants);L-methionine salvage from L-homocysteine

- L-Serine + 5,6,7,8-Tetrahydrofolate <=> H2O + Glycine + 5,10-Methylenetetrahydrofolate in the cytosol. serine hydroxymethyltransferase;5,10-methylenetetrahydrofolate:glycine hydroxymethyltransferase, encoded by TD01GL002593 or TD01GL000423.
Subsystem: folate transformations I;formaldehyde assimilation I (serine pathway);photorespiration;folate transformations III (E. coli);folate polyglutamylation;glycine betaine degradation II (mammalian);folate transformations II (plants);purine nucleobases degradation II (anaerobic);glycine biosynthesis I;glycine betaine degradation I

- 10-Formyltetrahydrofolate + H2O => formate + H+ + 5,6,7,8-Tetrahydrofolate in the cytosol. 10-formyltetrahydrofolate hydrolase;formyltetrahydrofolate deformylase, encoded by TD01GL000428 or TD01GL001675 or TD01GL000566.
Subsystem: folate transformations I;formaldehyde oxidation VII (THF pathway);purine nucleobases degradation II (anaerobic);purine nucleobases degradation I (anaerobic)

- Glycine + NAD+ + 5,6,7,8-Tetrahydrofolate <=> ammonium + CO2 + 5,10-Methylenetetrahydrofolate + NADH in the cytosol. glycine decarboxylase;glycine cleavage complex;gcv system, encoded by TD01GL001060 or TD01GL001918 or TD01GL001915.
Subsystem: folate transformations I;photorespiration;folate transformations III (E. coli);folate transformations II (plants)

- 10-Formyltetrahydrofolate + 5-Amino-1-(5-Phospho-D-ribosyl)imidazole-4-carboxamide <=> 5-Formamido-1-(5-phospho-D-ribosyl)imidazole-4-carboxamide + 5,6,7,8-Tetrahydrofolate in the cytosol. phosphoribosylaminoimidazolecarboxamide formyltransferase;aminoimidazole carboxamide ribonucleotide formyltransferase;AICAR transformylase, encoded by TD01GL002047.
Subsystem: inosine-5'-phosphate biosynthesis I;inosine-5'-phosphate biosynthesis II

- 3-Methyl-2-oxobutanoate + H2O + 5,10-Methylenetetrahydrofolate <=> 2-Dehydropantoate + 5,6,7,8-Tetrahydrofolate in the cytosol. ketopantoate hydroxymethyltransferase;3-methyl-2-oxobutanoate hydroxymethyltransferase, encoded by TD01GL000370.
Subsystem: phosphopantothenate biosynthesis I

- Fe4S4-Cluster-Protein + Octanoylated-domains + 6 H+ + 2 Reduced-ferredoxins + 2 S-Adenosyl-L-methionine => 2 5'-Deoxyadenosine + (R)-N(6)-dihydrolipoyl-L-lysine residue + 4 Fe2+ + 2 hydrogen sulfide + Iron-Sulfur-Cluster-Scaffold-Proteins + 2 L-Methionine + 2 Oxidized-ferredoxins in the cytosol. lipoyl synthase (EC 2.8.1.8), encoded by TD01GL001570.
Subsystem: lipoate biosynthesis and incorporation I;lipoate biosynthesis and incorporation III (Bacillus);lipoate biosynthesis and incorporation II

- (R)-Glycerate + NAD+ <=> NADH + Hydroxypyruvate + H+ in the cytosol. hydroxypyruvate reductase;hydroxypyruvate oxidoreductase;hydroxypyruvate reductase Me (EC 1.1.1.29), encoded by TD01GL001884.
- NADPH + Hydroxypyruvate + H+ => (R)-Glycerate + NADP+ in the cytosol. hydroxypyruvate reductase;hydroxypyruvate oxidoreductase;hydroxypyruvate reductase Me (EC 1.1.1.-), encoded by TD01GL001884.
Subsystem: L-serine biosynthesis II;formaldehyde assimilation I (serine pathway)

- Dihydropteridine + NADH + H+ => Tetrahydropteridine + NAD+ in the cytosol. dihydropteridine reductase;6,7-dihydropteridine reductase (EC 1.5.1.34), encoded by TD01GL002111.
- Dihydropteridine + NADPH + H+ => Tetrahydropteridine + NADP+ in the cytosol. dihydropteridine reductase;6,7-dihydropteridine reductase (EC 1.5.1.34), encoded by TD01GL002111.
Subsystem: tetrahydropteridine recycling

- (2S,4S)-4-hydroxy-2,3,4,5-tetrahydrodipicolinate + NADH + H+ => H2O + 2,3,4,5-Tetrahydrodipicolinate + NAD+ in the cytosol. 4-hydroxy-tetrahydrodipicolinate reductase (EC 1.17.1.8), encoded by TD01GL000345.
- (2S,4S)-4-hydroxy-2,3,4,5-tetrahydrodipicolinate + NADPH + H+ => H2O + 2,3,4,5-Tetrahydrodipicolinate + NADP+ in the cytosol. 4-hydroxy-tetrahydrodipicolinate reductase (EC 1.17.1.8), encoded by TD01GL000345.
Subsystem: L-lysine biosynthesis I;L-lysine biosynthesis VI;L-lysine biosynthesis III;L-lysine biosynthesis II

- CoA + Malonate semialdehyde + NAD+ => Acetyl-CoA + CO2 + NADH in the cytosol. malonate-semialdehyde dehydrogenase (EC 1.2.1.18), encoded by TD01GL003363 or TD01GL003412 or TD01GL002818.
- CoA + Malonate semialdehyde + NADP+ => Acetyl-CoA + CO2 + NADPH in the cytosol. malonate-semialdehyde dehydrogenase (EC 1.2.1.-), encoded by TD01GL003363 or TD01GL003412 or TD01GL002818.
Subsystem: acrylate degradation

- H2O + NAD+ + Succinic semialdehyde => NADH + 2 H+ + Succinate in the cytosol. succinate-semialdehyde dehydrogenase;NAD(P)+-dependent succinate semialdehyde dehydrogenase (EC 1.2.1.24), encoded by TD01GL002085.
- H2O + NADP+ + Succinic semialdehyde => NADPH + 2 H+ + Succinate in the cytosol. succinate-semialdehyde dehydrogenase;NAD(P)+-dependent succinate semialdehyde dehydrogenase (EC 1.2.1.79), encoded by TD01GL002085.
Subsystem: 4-aminobutanoate degradation III

- NAD+ + Hydroxymethylglutathione => S-Formylglutathione + NADH + H+ in the cytosol. hydroxymethylglutathione dehydrogenase;S-hydroxymethyl-glutathione dehydrogenase;NAD- and glutathione-dependent formaldehyde dehydrogenase;S-(hydroxymethyl)glutathione dehydrogenase (EC 1.1.1.284), encoded by TD01GL002898.
- NADP+ + Hydroxymethylglutathione => S-Formylglutathione + NADPH + H+ in the cytosol. hydroxymethylglutathione dehydrogenase;S-hydroxymethyl-glutathione dehydrogenase;NAD- and glutathione-dependent formaldehyde dehydrogenase;S-(hydroxymethyl)glutathione dehydrogenase (EC 1.1.1.284), encoded by TD01GL002898.
Subsystem: formaldehyde oxidation II (glutathione-dependent)

- Dihydroxyacetone phosphate + NADH + H+ => Glycerol 3-phosphate + NAD+ in the cytosol. glycerol-3-phosphate dehydrogenase (EC 1.1.1.94), encoded by TD01GL002360.
- Dihydroxyacetone phosphate + NADPH + H+ => Glycerol 3-phosphate + NADP+ in the cytosol. glycerol-3-phosphate dehydrogenase (EC 1.1.1.94), encoded by TD01GL002360.
Subsystem: glucosylglycerol biosynthesis;CDP-diacylglycerol biosynthesis II;CDP-diacylglycerol biosynthesis III;CDP-diacylglycerol biosynthesis I

- 1-Pyrroline-5-carboxylate + NADH + 2 H+ => NAD+ + L-Proline in the cytosol. pyrroline-5-carboxylate reductase;PCA reductase (EC 1.5.1.2), encoded by TD01GL000386.
- 1-Pyrroline-5-carboxylate + NADPH + 2 H+ => NADP+ + L-Proline in the cytosol. pyrroline-5-carboxylate reductase;PCA reductase (EC 1.5.1.2), encoded by TD01GL000386.
Subsystem: L-proline biosynthesis III (from L-ornithine);L-ornithine degradation II (Stickland reaction);L-proline biosynthesis I (from L-glutamate);L-arginine degradation VI (arginase 2 pathway);L-proline biosynthesis II (from arginine)

- 4-nitrocatechol + NADH + O2 => H2O + 2-hydroxy-1,4-benzoquinone + NAD+ + Nitrite + H+ in the cytosol. 4-nitrocatechol 4-monooxygenase (EC 1.14.13.166), encoded by TD01GL003558.
- 4-nitrocatechol + NADPH + O2 => H2O + 2-hydroxy-1,4-benzoquinone + NADP+ + Nitrite + H+ in the cytosol. 4-nitrocatechol 4-monooxygenase (EC 1.14.13.166), encoded by TD01GL003558.
Subsystem: 4-nitrophenol degradation II

- H2O + L-Glutamate + NAD+ => 2-Oxoglutarate + ammonium + NADH + H+ in the cytosol. glutamate dehydrogenase (EC 1.4.1.2), encoded by TD01GL000864.
- H2O + L-Glutamate + NADP+ <=> 2-Oxoglutarate + ammonium + NADPH + H+ in the cytosol. glutamate dehydrogenase (EC 1.4.1.4), encoded by TD01GL000864.
Subsystem: L-ornithine biosynthesis II;GABA shunt;L-glutamate biosynthesis II;L-glutamate degradation X

- 1-piperideine-2-carboxylate + NADH + 2 H+ => L-pipecolate + NAD+ in the cytosol. Delta1-piperideine-2-carboxylate reductase;ketimine reductase (EC 1.5.1.-), encoded by TD01GL000677.
- 1-piperideine-2-carboxylate + NADPH + 2 H+ => L-pipecolate + NADP+ in the cytosol. Delta1-piperideine-2-carboxylate reductase;ketimine reductase (EC 1.5.1.21), encoded by TD01GL000677.
Subsystem: N-hydroxy-L-pipecolate biosynthesis;L-lysine degradation II (L-pipecolate pathway);L-lysine degradation V

- Nitrate [periplasm] + Nitrite [cytosol] => nitrate [cytosol] + Nitrite [periplasm]. nitrate:nitrite antiporter, encoded by TD01GL002117.
Subsystem: nitrate reduction I (denitrification);nitrate reduction VII (denitrification)

- ATP [cytosol] + glucosyl-oleandomycin [cytosol] + H2O [cytosol] => ADP [cytosol] + glucosyl-oleandomycin [periplasm] + H+ [cytosol] + phosphate [cytosol]. glucosyl-oleandomycin-exporting ATPase (EC 7.6.2.2), encoded by TD01GL002627 or TD01GL001321 or TD01GL003687 or TD01GL003392.
Subsystem: oleandomycin activation/inactivation

- NADH [cytosol] + NADP+ [cytosol] + H+ [periplasm] => NADPH [cytosol] + NAD+ [cytosol] + H+ [cytosol]. pyridine nucleotide transhydrogenase;NAD(P) transhydrogenase (EC 7.1.1.1), encoded by TD01GL003448 or TD01GL003447.
Subsystem: NAD phosphorylation and dephosphorylation;NAD phosphorylation and transhydrogenation

- ATP [cytosol] + H2O [cytosol] + Arsenite [cytosol] => ADP [cytosol] + Arsenite [periplasm] + H+ [cytosol] + phosphate [cytosol]. arsenite-translocating ATPase;arsenite export (EC 7.3.2.7), encoded by TD01GL001296.
Subsystem: arsenate detoxification III (thioredoxin);arsenate detoxification II (glutaredoxin)

- ATP [cytosol] + H2O [cytosol] + 4-O-{poly[(2R)-2-alpha-D-glucosyl-1-glycerophospho]-(2R)-glycerophospho}-N-acetyl-beta-D-mannosaminyl-(1->4)-N-acetyl-alpha-D-glucosaminyl-diphospho-ditrans,octacis-undecaprenol [cytosol] => ADP [cytosol] + H+ [cytosol] + phosphate [cytosol] + 4-O-{poly[(2R)-2-alpha-D-glucosyl-1-glycerophospho]-(2R)-glycerophospho}-N-acetyl-beta-D-mannosaminyl-(1->4)-N-acetyl-alpha-D-glucosaminyl-diphospho-ditrans,octacis-undecaprenol [periplasm]. poly(glycerol phosphate) teichoic acid transporter (EC 7.5.2.4), encoded by TD01GL002521.
Subsystem: poly(glycerol phosphate) wall teichoic acid biosynthesis

- (Glc-GalNAc-P)n-Gro-P-ManNAc-GlcNAc-PP-undecaprenol [cytosol] => (Glc-GalNAc-P)n-Gro-P-ManNAc-GlcNAc-PP-undecaprenol [periplasm]. poly(3-O-beta-D-glucopyranosyl-N-acetylgalactosamine 1-phosphate) teichoic acid transporter, encoded by TD01GL002521.
Subsystem: poly(3-O-beta-D-glucopyranosyl-N-acetylgalactosamine 1-phosphate) wall teichoic acid biosynthesis